KBase model GCF_000014705.1: Histidine metabolism
Organism: Shewanella frigidimarina NCIMB 400
15 reactions and 14 genes.
The model file names no subsystems; reactions are grouped by the subsystem or pathway that their identifiers have in BiGG, VMH, KEGG or MetaCyc, so a group may be only a fragment of its pathway.

1. 5-Amino-2-oxopentanoate:2-oxoglutarate aminotransferase (rxn02320_c0), EC 2.6.1.9
   2-Oxoglutarate + L-histidinol-phosphate <=> L-Glutamate + imidazole acetol-phosphate  (cytosol)
   Genes: hisC

2. N-Formimino-L-glutamate formiminohydrolase (rxn01639_c0), EC 3.5.3.8
   L-Glutamate + Formamide => H2O + N-Formimino-L-glutamate  (cytosol)
   Genes: SFRI_RS02470

3. 1-(5-phospho-D-ribosyl)-ATP:diphosphate phospho-alpha-D-ribosyl-transferase (rxn00789_c0), EC 2.4.2.17
   ATP + PRPP => PPi + H+ + Phosphoribosyl-ATP  (cytosol)
   Genes: hisG

4. Phosphoribosyl-ATP pyrophosphohydrolase (rxn02834_c0), EC 3.6.1.31
   H2O + Phosphoribosyl-ATP => PPi + 2 H+ + Phosphoribosyl-AMP  (cytosol)
   Genes: hisIE

5. 1-(5-phospho-D-ribosyl)-AMP 1,6-hydrolase (rxn02835_c0), EC 3.5.4.19
   H2O + Phosphoribosyl-AMP <=> phosphoribosylformiminoaicar-phosphate  (cytosol)
   Genes: hisIE

6. N-(5'-Phospho-D-ribosylformimino)-5-amino-1- (5''-phospho-D-ribosyl)-4-imidazolecarboxamide ketol-isomerase (rxn03175_c0), EC 5.3.1.16
   H+ + phosphoribosylformiminoaicar-phosphate <=> phosphoribulosylformimino-AICAR-phosphate  (cytosol)
   Genes: hisA

7. Imidazole-glycerol-3-phosphate synthase (rxn03135_c0), EC 2.4.2.-, 4.1.3.-, 4.3.2.10
   L-Glutamine + phosphoribulosylformimino-AICAR-phosphate => L-Glutamate + 2 H+ + D-erythro-imidazol-glycerol-phosphate + AICAR  (cytosol)
   Genes: hisH and hisF

8. D-erythro-1-(Imidazol-4-yl)glycerol 3-phosphate hydro-lyase (rxn02473_c0), EC 4.2.1.19
   D-erythro-imidazol-glycerol-phosphate => H2O + imidazole acetol-phosphate  (cytosol)
   Genes: hisB

9. L-Histidinol-phosphate phosphohydrolase (rxn02160_c0), EC 3.1.3.15
   H2O + L-histidinol-phosphate => Phosphate + L-Histidinol  (cytosol)
   Genes: hisB

10. L-Histidinol:NAD+ oxidoreductase (rxn02159_c0), EC 1.1.1.23
   NAD + L-Histidinol <=> NADH + H+ + L-Histidinal  (cytosol)
   Genes: hisD

11. L-Histidinal:NAD+ oxidoreductase (rxn00863_c0), EC 1.1.1.23
   H2O + NAD + L-Histidinal => NADH + 2 H+ + L-Histidine  (cytosol)
   Genes: hisD

12. L-histidine ammonia-lyase (urocanate-forming) (rxn00867_c0), EC 4.3.1.3
   L-Histidine => NH3 + Urocanate  (cytosol)
   Genes: hutH

13. 4,5-Dihydro-4-oxo-5-imidazolepropanoate hydro-lyase (rxn02085_c0), EC 4.2.1.49
   H+ + 4-Imidazolone-5-propanoate <=> H2O + Urocanate  (cytosol)
   Genes: hutU

14. 4-imidazolone-5-propanoate amidohydrolase (rxn01642_c0), EC 3.5.2.7
   H2O + H+ + 4-Imidazolone-5-propanoate => N-Formimino-L-glutamate  (cytosol)
   Genes: hutI

15. Imidazole acetaldehyde:NAD+ oxidoreductase (rxn02853_c0), EC 1.2.1.3
   H2O + NAD + Imidazole acetaldehyde => NADH + 2 H+ + 4-Imidazoleacetate  (cytosol)
   Genes: SFRI_RS04540 and SFRI_RS04820